328814.0 (lanl/friendlyNets): Phenylalanine, tyrosine and tryptophan biosynthesis
Organism: Alistipes shahii
11 reactions and 9 genes.
The model file names no subsystems; reactions are grouped by the subsystem or pathway that their identifiers have in BiGG, VMH, KEGG or MetaCyc, so a group may be only a fragment of its pathway.

- Shikimate + ATP -> 3-phosphoshikimate + ADP + H+ in the cytosol. ATP:shikimate 3-phosphotransferase (EC 2.7.1.71), encoded by WP_015545910.1.
- Phosphoenolpyruvate + 3-phosphoshikimate <-> Phosphate + 5-O--1-Carboxyvinyl-3-phosphoshikimate in the cytosol. Phosphoenolpyruvate:3-phosphoshikimate 5-O-(1-carboxyvinyl)-transferase (EC 2.5.1.19), encoded by WP_022061752.1.
- 5-O--1-Carboxyvinyl-3-phosphoshikimate -> Phosphate + Chorismate in the cytosol. 5-O-(1-Carboxyvinyl)-3-phosphoshikimate phosphate-lyase (chorismate-forming) (EC 4.2.3.5), encoded by WP_015546696.1.
- Chorismate -> Prephenate in the cytosol. Chorismate pyruvatemutase (EC 5.4.99.5), encoded by WP_015546467.1 or WP_022062607.1.
- Prephenate + NAD -> p-hydroxyphenylpyruvate + NADH + CO2 in the cytosol. Prephenate:NAD+ oxidoreductase(decarboxylating) (EC 1.3.1.12), encoded by WP_149887455.1 or WP_022061752.1.
- NADP + Prephenate -> NADPH + CO2 + p-hydroxyphenylpyruvate in the cytosol. Prephenate:NADP+ oxidoreductase(decarboxylating) (EC 1.3.1.13), encoded by WP_149887455.1.
- H+ + Prephenate -> Phenylpyruvate + H2O + CO2 in the cytosol. prephenate hydro-lyase (decarboxylating; phenylpyruvate-forming) (EC 4.2.1.51, 4.2.1.91), encoded by WP_015546467.1 or WP_022062607.1.
- NADP + Shikimate <-> 3-Dehydroshikimate + NADPH + H+ in the cytosol. Shikimate:NADP+ 3-oxidoreductase (EC 1.1.1.25, 1.1.1.282), encoded by WP_149887233.1.
- H2O + Phosphoenolpyruvate + D-Erythrose4-phosphate -> Phosphate + DAHP in the cytosol. Phosphoenolpyruvate:D-erythrose-4-phosphate C-(1-carboxyvinyl)transferase (phosphate hydrolysing, 2-carboxy-2-oxoethyl-forming) (EC 2.5.1.54, 4.1.2.15), encoded by WP_022062607.1.
- DAHP -> 5-Dehydroquinate + Phosphate in the cytosol. 2-Dehydro-3-deoxy-D-arabino-heptonate 7-phosphate phosphate-lyase (cyclyzing) (EC 4.2.3.4), encoded by WP_138265999.1.
- 5-Dehydroquinate -> H2O + 3-Dehydroshikimate in the cytosol. 3-Dehydroquinate hydro-lyase (EC 4.2.1.10), encoded by WP_118406628.1.

Genes: WP_015545910.1, WP_149887455.1, WP_022061752.1, WP_138265999.1, WP_015546467.1, WP_022062607.1, WP_149887233.1, WP_015546696.1, WP_118406628.1